A KEGG organism pathway
Organism: Bacillus sp. N1-1 (Prokaryotes > Bacteria > Bacilli > Bacillus)
Genes are placed on KEGG's reference pathway by orthology. The organism may not use every step.
Only part of this genome's gene assignments is listed here.

Genes
pnp (GNK04_10400): polyribonucleotide nucleotidyltransferase [K00962; EC 2.7.7.8]
dnaB (GNK04_22795): replicative DNA helicase [K02314; EC 5.6.2.3]
polA (GNK04_16165): DNA polymerase I [K02335; EC 2.7.7.7]
dnaN (GNK04_00010): DNA polymerase III subunit beta [K02338; EC 2.7.7.7]
holB (GNK04_00220): DNA polymerase III subunit delta' [K02341; EC 2.7.7.7]
dnaX (GNK04_00160): DNA polymerase III subunit gamma/tau [K02343; EC 2.7.7.7]
ssb (GNK04_22825): single-strand DNA-binding protein [K03111]
topB (GNK04_11440): DNA topoisomerase III [K03169; EC 5.6.2.1]
topB (GNK04_22535): DNA topoisomerase III [K03169; EC 5.6.2.1]
sbcD (GNK04_08755): DNA repair protein SbcD/Mre11 [K03547]
recA (GNK04_10525): recombination protein RecA [K03553]
recX (GNK04_02515): regulatory protein [K03565]
GNK04_15420: ATP-dependent RecD-like DNA helicase [K03581; EC 3.1.11.5]
recO (GNK04_15005): DNA repair protein RecO (recombination protein O) [K03584]
recN (GNK04_14300): DNA repair protein RecN (Recombination protein N) [K03631]
recG (GNK04_10145): ATP-dependent DNA helicase RecG [K03655; EC 5.6.2.4]
recU (GNK04_13060): recombination protein U [K03700]
priA (GNK04_10060): primosomal protein N' (replication factor Y) (superfamily II helicase) [K04066; EC 5.6.2.4]
recJ (GNK04_15500): single-stranded-DNA-specific exonuclease [K07462; EC 3.1.-.-]
addA (GNK04_08750): ATP-dependent helicase/nuclease subunit A [K16898; EC 5.6.2.4, 3.1.-.-]
addB (GNK04_08745): ATP-dependent helicase/nuclease subunit B [K16899; EC 5.6.2.4, 3.1.-.-]

The pathway described above: Homologous recombination - Bacillus sp. N1-1
KEGG pathway bacn03440
Class: Genetic Information Processing > Replication and repair
